A KEGG organism pathway
Organism: Quercus lobata (valley oak) (Eukaryotes > Plants > Eudicots > Beech family)
Genes are placed on KEGG's reference pathway by orthology. The organism may not use every step.
Only part of this genome's gene assignments is listed here. (part 10 of 14)

[Further reactions]
- D-Fructose <=> D-Fructose 6-phosphate. ATP + D-Fructose <=> ADP + D-Fructose 6-phosphate (R00760, EC 2.7.1.1, 2.7.1.4). Catalysed by hexokinase: 115950234, HXK3, HXK2, 115981819, 115992945; fructokinase: 115960862, 115963497, 115967752, 115989715.
- D-Fructose 1-phosphate <=> Glycerone phosphate. D-Fructose 1-phosphate <=> Glycerone phosphate + D-Glyceraldehyde (R02568, EC 4.1.2.13). Catalysed by fructose-bisphosphate aldolase, class I: 115952726, FBA6, 115954797, 115969500, PDE345.
- alpha-D-Glucose <=> beta-D-Glucose (R01602, EC 5.1.3.3). Catalysed by aldose 1-epimerase: 115962489, 115965560, 115973268, 115976836, 115976837.
- beta-D-Glucose <=> beta-D-Glucose 6-phosphate. ATP + beta-D-Glucose <=> ADP + beta-D-Glucose 6-phosphate (R01600, EC 2.7.1.1). Catalysed by hexokinase: 115950234, HXK3, HXK2, 115981819, 115992945.
- CTP <=> CMP. CTP + H2O <=> CMP + Diphosphate (R00515, EC 3.6.1.9). Catalysed by ectonucleotide pyrophosphatase/phosphodiesterase family member 1/3: 115976124.
- CMP <=> Cytidine. CMP + H2O <=> Cytidine + Orthophosphate (R00511, EC 3.1.3.5, 3.1.3.91). Catalysed by 5'/3'-nucleotidase: 115976096, 115991988, 115994823; 7-methylguanosine nucleotidase: 115987097.
- Cytidine <=> Uridine. Cytidine + H2O <=> Uridine + Ammonia (R01878, EC 3.5.4.5). Catalysed by cytidine deaminase: 115976128.
- Uridine <=> Uracil. Uridine + H2O <=> Uracil + D-Ribose (R01080, EC 3.2.2.3). Catalysed by uridine nucleosidase: URH1 (115954145), 115963077, 115963100, 115963533, 115979365.
- Malonate <=> Malonyl-CoA. ATP + Malonate + CoA <=> AMP + Diphosphate + Malonyl-CoA (R12300, EC 6.2.1.76, 6.2.1.-). Catalysed by malonyl-CoA/methylmalonyl-CoA synthetase: AAE13.
- Uracil <=> Pseudouridine 5'-phosphate. Uracil + D-Ribose 5-phosphate <=> Pseudouridine 5'-phosphate + H2O (R01055, EC 4.2.1.70). Catalysed by pseudouridylate synthase: 115981698.
- CMP <=> Cytidine. ATP + Cytidine <=> ADP + CMP (R00513, EC 2.7.1.48). Catalysed by uridine kinase: UKL4 (115954796), 115963079, 115963621, 115976455, 115981985.
- CMP <=> Cytidine. UTP + Cytidine <=> UDP + CMP (R00516). Catalysed by uridine kinase: UKL4, 115963079, 115963621, 115976455, 115981985.
- CMP <=> Cytidine. GTP + Cytidine <=> GDP + CMP (R00517, EC 2.7.1.48). Catalysed by uridine kinase: UKL4, 115963079, 115963621, 115976455, 115981985.
- CMP <=> Cytidine. dATP + Cytidine <=> dADP + CMP (R01548). Catalysed by uridine kinase: UKL4, 115963079, 115963621, 115976455, 115981985.
- CMP <=> Cytidine. dGTP + Cytidine <=> dGDP + CMP (R02091). Catalysed by uridine kinase: UKL4, 115963079, 115963621, 115976455, 115981985.
- CMP <=> Cytidine. dCTP + Cytidine <=> dCDP + CMP (R02371). Catalysed by uridine kinase: UKL4, 115963079, 115963621, 115976455, 115981985.
- CMP <=> Cytidine. dUTP + Cytidine <=> dUDP + CMP (R02372). Catalysed by uridine kinase: UKL4, 115963079, 115963621, 115976455, 115981985.
- CTP <=> CDP. CTP + H2O <=> CDP + Orthophosphate (R00569, EC 3.6.1.5). Catalysed by apyrase: 115982692, 115982805; apyrase: 115953594.
- CDP <=> CMP. ATP + CMP <=> ADP + CDP (R00512, EC 2.7.4.14). Catalysed by UMP-CMP kinase: 115960918, 115986970.
- CDP <=> CMP. CDP + H2O <=> CMP + Orthophosphate (R00514, EC 3.6.1.5). Catalysed by apyrase: 115982692, 115982805; apyrase: 115953594.
- dCTP <=> dCMP. dCTP + H2O <=> dCMP + Diphosphate (R01668, EC 3.6.1.12). Catalysed by dCTP diphosphatase: 115950632, 115950857, 115959133, 115965510, 115965604.
- UTP <=> UDP. UTP + H2O <=> UDP + Orthophosphate (R00159, EC 3.6.1.5). Catalysed by apyrase: 115982692, 115982805; apyrase: 115953594.
- dUDP <=> dUMP. ATP + dUMP <=> ADP + dUDP (R02098, EC 2.7.4.9). Catalysed by dTMP kinase: 115973742, ZEU1.
- dUMP <=> dCMP. dCMP + H2O <=> dUMP + Ammonia (R01663, EC 3.5.4.12). Catalysed by dCMP deaminase: 115965343.
- Cadaverine <=> 5-Aminopentanal. Cadaverine + H2O + Oxygen <=> 5-Aminopentanal + Ammonia + Hydrogen peroxide (R06740, EC 1.4.3.21). Catalysed by primary-amine oxidase: 115950531, 115963624, 115965651, 115965673, 115971212, 115982480, 115993831, 115994061, 115994660, 115995290.
- L-Pipecolate <=> Delta1-Piperideine-2-carboxylate. L-Pipecolate + NAD+ <=> Delta1-Piperideine-2-carboxylate + NADH + H+ (R02201, EC 1.5.1.1). Catalysed by 1-piperideine-2-carboxylate/1-pyrroline-2-carboxylate reductase [NAD(P)H]: 115960323.
- (S)-2,3,4,5-Tetrahydropyridine-2-carboxylate <=> L-Pipecolate. L-Pipecolate + Oxygen <=> (S)-2,3,4,5-Tetrahydropyridine-2-carboxylate + Hydrogen peroxide (R02204, EC 1.5.3.7). Catalysed by sarcosine oxidase / L-pipecolate oxidase: 115969805, 115970087.
- L-Serine <=> D-Serine (R00589, EC 5.1.1.18). Catalysed by serine racemase: SR (115971271).
- L-Serine <=> 5,10-Methylenetetrahydromethanopterin. L-Serine + 5,6,7,8-Tetrahydromethanopterin <=> 5,10-Methylenetetrahydromethanopterin + Glycine + H2O (R09099, EC 2.1.2.1). Catalysed by glycine hydroxymethyltransferase: 115965245, SHM7, 115971481, SHM3, 115977495, 115994277, 115994463.
- Chitin <=> N-Acetyl-D-glucosamine. Chitin + H2O <=> N-Acetyl-D-glucosamine + Chitin (R01206, EC 3.2.1.14). Catalysed by chitinase: 115953644, 115957344, 115957385, 115957396, 115958938, 115960122, 115960581, 115960812, 115962448, 115963323, 115963327, 115963328, 115965367, 115965368, 115965906, 115965908, 115965909, 115967678, 115968481, 115968737, 115968955, 115968956, 115973846, 115977194, 115977212, 115977215, 115978297, 115980257, 115986940, 115986964; basic endochitinase B: 115962850, 115967511, 115967512, 115967513, 115974025, 115977506, 115977507, 115977508, 115977510.
- Chitin <=> Chitobiose. Chitin + H2O <=> Chitobiose + Chitin (R02334, EC 3.2.1.14). Catalysed by chitinase: 115953644, 115957344, 115957385, 115957396, 115958938, 115960122, 115960581, 115960812, 115962448, 115963323, 115963327, 115963328, 115965367, 115965368, 115965906, 115965908, 115965909, 115967678, 115968481, 115968737, 115968955, 115968956, 115973846, 115977194, 115977212, 115977215, 115978297, 115980257, 115986940, 115986964; basic endochitinase B: 115962850, 115967511, 115967512, 115967513, 115974025, 115977506, 115977507, 115977508, 115977510.
- Chitobiose <=> N-Acetyl-D-glucosamine. Chitobiose + H2O <=> 2 N-Acetyl-D-glucosamine (R00022, EC 3.2.1.52). Catalysed by hexosaminidase: HEXO1, 115987091, 115987251, HEXO3.
- Uroporphyrinogen I <=> Coproporphyrinogen I. Uroporphyrinogen I <=> Coproporphyrinogen I + 4 CO2 (R04972, EC 4.1.1.37). Catalysed by uroporphyrinogen decarboxylase: HEME2, HEME1.
- Protoporphyrin <=> Magnesium protoporphyrin. ATP + Protoporphyrin + Magnesium cation + H2O <=> ADP + Orthophosphate + Magnesium protoporphyrin + 2 H+ (R03877, EC 6.6.1.1). Catalysed by magnesium chelatase subunit H: GUN5 (115953396); magnesium chelatase subunit D: ALB1 (115981743); magnesium chelatase subunit I: CHLI1 (115992482).
- Magnesium protoporphyrin <=> Magnesium protoporphyrin monomethyl ester. S-Adenosyl-L-methionine + Magnesium protoporphyrin <=> S-Adenosyl-L-homocysteine + Magnesium protoporphyrin monomethyl ester (R04237, EC 2.1.1.11). Catalysed by magnesium-protoporphyrin O-methyltransferase: CHLM (115965399).
- Links NADPH + Magnesium protoporphyrin monomethyl ester and NADP+ + Divinylprotochlorophyllide. Magnesium protoporphyrin monomethyl ester + 3 NADPH + 3 H+ + 3 Oxygen <=> Divinylprotochlorophyllide + 3 NADP+ + 5 H2O (R10068, EC 1.14.13.81). Catalysed by magnesium-protoporphyrin IX monomethyl ester (oxidative) cyclase: CRD1 (115952758).
- Protochlorophyllide <=> Chlorophyllide. Chlorophyllide + NADP+ <=> Protochlorophyllide + NADPH + H+ (R03845, EC 1.3.1.33). Catalysed by protochlorophyllide reductase: 115956064, 115956211.
- Chlorophyllide <=> Chlorophyll a. Chlorophyll a + H2O <=> Chlorophyllide + Phytol (R05618, EC 3.1.1.14). Catalysed by chlorophyllase: CLH2 (115950929), CLH1 (115970703).
- Chlorophyllide <=> Chlorophyll a. Chlorophyllide + Phytyl diphosphate <=> Chlorophyll a + Diphosphate (R06284, EC 2.5.1.62). Catalysed by chlorophyll/bacteriochlorophyll a synthase: G4 (115953950).
- Chlorophyllide <=> 7(1)-Hydroxychlorophyllide a. Chlorophyllide + Oxygen + NADPH + H+ <=> 7(1)-Hydroxychlorophyllide a + H2O + NADP+ (R08203, EC 1.14.13.122). Catalysed by chlorophyllide a oxygenase: CH1 (115960221).
- 7(1)-Hydroxychlorophyllide a <=> Chlorophyllide b. 7(1)-Hydroxychlorophyllide a + Oxygen + NADPH + H+ <=> Chlorophyllide b + 2 H2O + NADP+ (R08204, EC 1.14.13.122). Catalysed by chlorophyllide a oxygenase: CH1.
- 7(1)-Hydroxychlorophyllide a <=> Chlorophyllide b. 7(1)-Hydroxychlorophyllide a + NAD+ <=> Chlorophyllide b + NADH + H+ (R08914, EC 1.1.1.294). Catalysed by chlorophyll(ide) b reductase: NYC1 (115976943), NOL (115986759).
- 7(1)-Hydroxychlorophyllide a <=> Chlorophyllide b. 7(1)-Hydroxychlorophyllide a + NADP+ <=> Chlorophyllide b + NADPH + H+ (R08915, EC 1.1.1.294). Catalysed by chlorophyll(ide) b reductase: NYC1, NOL.
- Divinylprotochlorophyllide <=> Protochlorophyllide. Divinylprotochlorophyllide + NADPH + H+ <=> Protochlorophyllide + NADP+ (R06896, EC 1.3.1.75). Catalysed by divinyl chlorophyllide a 8-vinyl-reductase: PCB2 (115950655).
- Heme <=> Heme O. Heme + H2O + trans,trans-Farnesyl diphosphate <=> Heme O + Diphosphate (R07411, EC 2.5.1.141). Catalysed by heme o synthase: COX10 (115986846).
- Heme O <=> Heme A. Heme O + H2O + 2 Acceptor <=> Heme A + 2 Reduced acceptor (R07412, EC 1.17.99.9). Catalysed by heme a synthase: 115962321.
- Heme <=> Biliverdin. Heme + 6 Reduced ferredoxin + 3 Oxygen + 6 H+ <=> Biliverdin + Fe2+ + CO + 6 Oxidized ferredoxin + 3 H2O (R11579, EC 1.14.15.20). Catalysed by heme oxygenase (biliverdin-producing, ferredoxin): TED4 (115965290).
- L-Proline <=> 1-Pyrroline-2-carboxylate. L-Proline + NAD+ <=> 1-Pyrroline-2-carboxylate + NADH + H+ (R01246, EC 1.5.1.1). Catalysed by 1-piperideine-2-carboxylate/1-pyrroline-2-carboxylate reductase [NAD(P)H]: 115960323.
- L-Proline <=> 1-Pyrroline-2-carboxylate. L-Proline + NADP+ <=> 1-Pyrroline-2-carboxylate + NADPH + H+ (R01249, EC 1.5.1.1). Catalysed by 1-piperideine-2-carboxylate/1-pyrroline-2-carboxylate reductase [NAD(P)H]: 115960323.
- L-Proline <=> Hydroxyproline. L-Proline + 2-Oxoglutarate + Oxygen <=> Hydroxyproline + Succinate + CO2 (R01252, EC 1.14.11.2). Catalysed by prolyl 4-hydroxylase: 115949593, 115950623, 115964081, 115967520, 115974550, 115976774, 115994129.
- Hydroxyproline <=> L-1-Pyrroline-3-hydroxy-5-carboxylate. Hydroxyproline + NAD+ <=> L-1-Pyrroline-3-hydroxy-5-carboxylate + NADH + H+ (R03291, EC 1.5.1.2). Catalysed by pyrroline-5-carboxylate reductase: P5CR.
- Hydroxyproline <=> L-1-Pyrroline-3-hydroxy-5-carboxylate. Hydroxyproline + NADP+ <=> L-1-Pyrroline-3-hydroxy-5-carboxylate + NADPH + H+ (R03293, EC 1.5.1.2). Catalysed by pyrroline-5-carboxylate reductase: P5CR.
- alpha-D-Ribose 1-phosphate <=> D-Ribose 5-phosphate (R01057, EC 5.4.2.2). Catalysed by phosphoglucomutase: PGM, 115981545.
- UMP <=> UTP. UTP + H2O <=> UMP + Diphosphate (R00662, EC 3.6.1.9). Catalysed by ectonucleotide pyrophosphatase/phosphodiesterase family member 1/3: 115976124.
- UMP <=> Uridine. UMP + H2O <=> Uridine + Orthophosphate (R00963, EC 3.1.3.5). Catalysed by 5'/3'-nucleotidase: 115976096, 115991988, 115994823.
- UMP <=> Uracil. UMP + Diphosphate <=> Uracil + 5-Phospho-alpha-D-ribose 1-diphosphate (R00966, EC 2.4.2.9). Catalysed by uracil phosphoribosyltransferase: UPP (115954249).
- UMP <=> Uridine. UTP + Uridine <=> UDP + UMP (R00967). Catalysed by uridine kinase: UKL4, 115963079, 115963621, 115976455, 115981985.
- UMP <=> Uridine. GTP + Uridine <=> GDP + UMP (R00968, EC 2.7.1.48). Catalysed by uridine kinase: UKL4, 115963079, 115963621, 115976455, 115981985.
- UMP <=> Uridine. ITP + Uridine <=> IDP + UMP (R00970). Catalysed by uridine kinase: UKL4, 115963079, 115963621, 115976455, 115981985.
- UMP <=> Uridine. dGTP + Uridine <=> dGDP + UMP (R01880). Catalysed by uridine kinase: UKL4, 115963079, 115963621, 115976455, 115981985.
- UMP <=> Uridine. dTTP + Uridine <=> dTDP + UMP (R02097). Catalysed by uridine kinase: UKL4, 115963079, 115963621, 115976455, 115981985.
- UMP <=> Uridine. dCTP + Uridine <=> dCDP + UMP (R02327). Catalysed by uridine kinase: UKL4, 115963079, 115963621, 115976455, 115981985.
- UMP <=> Uridine. dUTP + Uridine <=> dUDP + UMP (R02332). Catalysed by uridine kinase: UKL4, 115963079, 115963621, 115976455, 115981985.
- Riboflavin <=> FMN. FMN + H2O <=> Riboflavin + Orthophosphate (R00548, EC 3.1.3.102, 3.1.3.2). Catalysed by tartrate-resistant acid phosphatase type 5: 115963440, 115965879, 115978835, 115981679, 115981800; FMN hydrolase / 5-amino-6-(5-phospho-D-ribitylamino)uracil phosphatase: FHY1; riboflavin kinase / FMN hydrolase: 115954837, FMN/FHY.
- FAD <=> FMN. FAD + H2O <=> AMP + FMN (R00160, EC 3.6.1.18, 3.6.1.9). Catalysed by ectonucleotide pyrophosphatase/phosphodiesterase family member 1/3: 115976124; ADP-ribose/FAD diphosphatase: NUDX23 (115954112).
- Thiamin diphosphate <=> Thiamin monophosphate. Thiamin diphosphate + H2O <=> Thiamin monophosphate + Orthophosphate (R00615, EC 3.6.1.15, 3.6.1.-). Catalysed by nucleoside-triphosphatase: 115994969; ribosome biogenesis GTPase / thiamine phosphate phosphatase: EMB1688.
- Thiamin diphosphate <=> Thiamin triphosphate. Thiamin diphosphate + ADP <=> Thiamin triphosphate + AMP (R11319, EC 2.7.4.3). Catalysed by adenylate kinase: ADK, 115958241, 115962566, 115963322, 115965926, 115975029, 115975210, 115976465, 115977172, 115981081, 115982275, 115988373, 115993083.
- 1-Phosphatidyl-D-myo-inositol <=> Inositol 1-phosphate. 1-Phosphatidyl-D-myo-inositol + H2O <=> Inositol 1-phosphate + 1,2-Diacyl-sn-glycerol (R03332, EC 3.1.4.11, 3.1.4.3). Catalysed by phospholipase C: NPC6 (115963703), NPC2 (115981469), 115983758, NPC1 (115989522); phosphatidylinositol phospholipase C, delta: 115955649, 115958480, 115989630, 115989648.
- Inositol 1-phosphate <=> myo-Inositol. Inositol 1-phosphate + H2O <=> myo-Inositol + Orthophosphate (R01185, EC 3.1.3.25). Catalysed by myo-inositol-1(or 4)-monophosphatase: IMPL1; inositol-phosphate phosphatase / L-galactose 1-phosphate phosphatase: VTC4; inositol-phosphate phosphatase / L-galactose 1-phosphate phosphatase / histidinol-phosphatase: IMPL2.
- myo-Inositol + CDP-diacylglycerol <=> 1-Phosphatidyl-D-myo-inositol. CDP-diacylglycerol + myo-Inositol <=> CMP + 1-Phosphatidyl-D-myo-inositol (R01802, EC 2.7.8.11). Catalysed by CDP-diacylglycerol--inositol 3-phosphatidyltransferase: 115969264.
- 1-Phosphatidyl-D-myo-inositol <=> 1-Phosphatidyl-1D-myo-inositol 3-phosphate. ATP + 1-Phosphatidyl-D-myo-inositol <=> ADP + 1-Phosphatidyl-1D-myo-inositol 3-phosphate (R03362, EC 2.7.1.137). Catalysed by phosphatidylinositol 3-kinase: VPS34 (115982555).
- 1-Phosphatidyl-D-myo-inositol <=> 1-Phosphatidyl-1D-myo-inositol 3-phosphate. 1-Phosphatidyl-1D-myo-inositol 3-phosphate + H2O <=> 1-Phosphatidyl-D-myo-inositol + Orthophosphate (R03363, EC 3.1.3.67). Catalysed by phosphatidylinositol-3,4,5-trisphosphate 3-phosphatase and dual-specificity protein phosphatase PTEN: PEN2 (115967970), PTEN1 (115978227), 115978342.
- 1-Phosphatidyl-D-myo-inositol <=> 1-Phosphatidyl-1D-myo-inositol 4-phosphate. 1-Phosphatidyl-1D-myo-inositol 4-phosphate + H2O <=> 1-Phosphatidyl-D-myo-inositol + Orthophosphate (R11680, EC 3.1.3.-). Catalysed by phosphatidylinositol 4-phosphatase: 115995304.
- (GlcN)1 (Ino(acyl)-P)1 (Man)4 (EtN)1 (P)1 <=> (GlcN)1 (Ino(acyl)-P)1 (Man)4 (EtN)2 (P)2. Phosphatidylethanolamine + G00140 <=> 1,2-Diacyl-sn-glycerol + G00141 (R05923, EC 2.7.-.-). Catalysed by GPI ethanolamine phosphate transferase 2/3 subunit F: 115965474; GPI ethanolamine phosphate transferase 3 subunit O: 115977056.
- (GlcN)1 (Ino(acyl)-P)1 (Man)4 (EtN)2 (P)2 <=> (GlcN)1 (Ino(acyl)-P)1 (Man)4 (EtN)3 (P)3. Phosphatidylethanolamine + G00141 <=> 1,2-Diacyl-sn-glycerol + G00151 (R05924, EC 2.7.-.-). Catalysed by GPI ethanolamine phosphate transferase 2/3 subunit F: 115965474; ethanolamine phosphate transferase 2 subunit G: 115994641.
- Menaquinone <=> Menaquinol. Menaquinone + H+ + NADH <=> Menaquinol + NAD+ (R02964, EC 1.6.5.2). Catalysed by NAD(P)H dehydrogenase (quinone): FQR1 (115956072), 115966922, 115969466, 115988351, 115989401, 115992174, 115995254.
- 2-Polyprenyl-6-methoxyphenol <=> 2-Polyprenyl-6-methoxy-1,4-benzoquinone. 2-Polyprenyl-6-methoxyphenol + Oxygen <=> 2-Polyprenyl-6-methoxy-1,4-benzoquinone + H2O (R08773, EC 1.14.13.-). Catalysed by 4-hydroxy-3-polyprenylbenzoate 5-hydroxylase / 2-methoxy-6-polyprenylphenol 4-hydroxylase: 115960078.
- 2-Polyprenyl-6-methoxy-1,4-benzoquinone <=> 2-Polyprenyl-3-methyl-6-methoxy-1,4-benzoquinone. 2-Polyprenyl-6-methoxy-1,4-benzoquinone + S-Adenosyl-L-methionine <=> 2-Polyprenyl-3-methyl-6-methoxy-1,4-benzoquinone + S-Adenosyl-L-homocysteine (R08774). Catalysed by 2-methoxy-6-polyprenyl-1,4-benzoquinol methylase: 115957812, 115968988.
- L-Homocysteine <=> L-Methionine. S-Methyl-L-methionine + L-Homocysteine <=> 2 L-Methionine (R11063, EC 2.1.1.10). Catalysed by homocysteine S-methyltransferase: 115969840, HMT-1 (115990524), HMT3 (115993590).
- UDP-N-acetylmuramoyl-L-alanyl-D-glutamyl-6-carboxy-L-lysyl-D-alanyl-D-alanine <=> Undecaprenyl-diphospho-N-acetylmuramoyl-L-alanyl-D-glutamyl-meso-2,6-diaminopimeloyl-D-alanyl-D-alanine. UDP-N-acetylmuramoyl-L-alanyl-D-glutamyl-6-carboxy-L-lysyl-D-alanyl-D-alanine + di-trans,poly-cis-Undecaprenyl phosphate <=> UMP + Undecaprenyl-diphospho-N-acetylmuramoyl-L-alanyl-D-glutamyl-meso-2,6-diaminopimeloyl-D-alanyl-D-alanine (R05630, EC 2.7.8.13). Catalysed by phospho-N-acetylmuramoyl-pentapeptide-transferase: TRANS11 (115988862).
- Undecaprenyl-diphospho-N-acetylmuramoyl-L-alanyl-D-glutamyl-meso-2,6-diaminopimeloyl-D-alanyl-D-alanine <=> Undecaprenyl-diphospho-N-acetylmuramoyl-(N-acetylglucosamine)-L-alanyl-D-glutamyl-meso-2,6-diaminopimeloyl-D-alanyl-D-alanine. Undecaprenyl-diphospho-N-acetylmuramoyl-L-alanyl-D-glutamyl-meso-2,6-diaminopimeloyl-D-alanyl-D-alanine + UDP-N-acetyl-alpha-D-glucosamine <=> Undecaprenyl-diphospho-N-acetylmuramoyl-(N-acetylglucosamine)-L-alanyl-D-glutamyl-meso-2,6-diaminopimeloyl-D-alanyl-D-alanine + UDP (R05032, EC 2.4.1.227). Catalysed by UDP-N-acetylglucosamine--N-acetylmuramyl-(pentapeptide) pyrophosphoryl-undecaprenol N-acetylglucosamine transferase: 115964060.
- UDP-glucose <=> D-Glucose 1-phosphate. UDP-glucose + H2O <=> UMP + D-Glucose 1-phosphate (R00287, EC 3.6.1.9). Catalysed by ectonucleotide pyrophosphatase/phosphodiesterase family member 1/3: 115976124.
- Sucrose <=> D-Glucose + D-Fructose. Sucrose + H2O <=> D-Fructose + D-Glucose (R00801, EC 3.2.1.20, 3.2.1.26). Catalysed by alpha-glucosidase: 115991789, 115991814, 115992667; beta-fructofuranosidase: 115952365, 115952447, 115960200, ATBETAFRUCT4 (115969927), 115988356, 115992358, 115992454, 115992610, 115992660; beta-fructofuranosidase: 115958877, A/N-INVB (115968318), 115974495, 115975016, 115979861, 115979868, 115983688, A/N-INVC (115994296).
- alpha,alpha-Trehalose <=> D-Glucose. alpha,alpha-Trehalose + H2O <=> 2 D-Glucose (R00010, EC 3.2.1.28). Catalysed by alpha,alpha-trehalase: TRE1 (115975200), 115975201.
- UDP-glucose <=> Sucrose. UDP-glucose + D-Fructose <=> UDP + Sucrose (R00806, EC 2.4.1.13). Catalysed by sucrose synthase: 115962644, 115968544, 115969012, 115969119, SUS3 (115970897), 115976201, 115995023.
- UDP-glucose <=> alpha,alpha'-Trehalose 6-phosphate. UDP-glucose + alpha-D-Glucose 6-phosphate <=> UDP + alpha,alpha'-Trehalose 6-phosphate (R02737, EC 2.4.1.15). Catalysed by trehalose 6-phosphate synthase/phosphatase: 115963826, TPS5 (115971085), 115977353, 115977354, 115981632, 115982675, 115986411, TPS7 (115988787), 115989339.
- alpha,alpha'-Trehalose 6-phosphate <=> alpha,alpha-Trehalose. alpha,alpha'-Trehalose 6-phosphate + H2O <=> alpha,alpha-Trehalose + Orthophosphate (R02778, EC 3.1.3.12). Catalysed by trehalose 6-phosphate phosphatase: 115950996, 115959908, 115960729, 115970779, 115971955, 115980283, 115990436; trehalose 6-phosphate synthase/phosphatase: 115963826, TPS5, 115977353, 115977354, 115981632, 115982675, 115986411, TPS7, 115989339.
- Cellobiose <=> D-Glucose. Cellobiose + H2O <=> 2 D-Glucose (R00306, EC 3.2.1.21). Catalysed by beta-glucosidase: 115954307, BGLU41, 115964226, 115965595, 115970117, 115975024, 115976296, 115976305, 115976324, 115976333, 115976350, 115976379, 115976398, 115976437, 115976470, 115976479, 115976481, 115976482, 115976488, 115976496, 115976507, 115976526, 115976574, 115976583, 115978889, 115978890, 115983432, 115983544, 115984316, 115984317, 115984392, 115984402, 115989487, 115989488, 115992084, 115992586, 115992587; beta-glucosidase: 115953649, 115981972, 115983871, 115984160, 115984429, 115985215, 115985226, 115986382; beta-glucosidase: 115954844, 115962502, 115962504, 115988606, 115992048, 115993013, 115993015.
- Cellulose <=> Cellodextrin. Cellulose + H2O <=> Cellulose + Cellodextrin (R11307, EC 3.2.1.4). Catalysed by endoglucanase: 115958905, KOR2 (115959947), 115960811, 115961344, 115969445, GH9B13 (115972067), GH9C2 (115975302), GH9A1 (115977684), GH9A4 (115978129), 115979487, GH9C1 (115980948), 115982479, 115984902, 115988059.
- Cellodextrin <=> Cellobiose. Cellodextrin + (n-2) H2O <=> (n-2) D-Glucose + Cellobiose (R02887, EC 3.2.1.21). Catalysed by beta-glucosidase: 115954307, BGLU41, 115964226, 115965595, 115970117, 115975024, 115976296, 115976305, 115976324, 115976333, 115976350, 115976379, 115976398, 115976437, 115976470, 115976479, 115976481, 115976482, 115976488, 115976496, 115976507, 115976526, 115976574, 115976583, 115978889, 115978890, 115983432, 115983544, 115984316, 115984317, 115984392, 115984402, 115989487, 115989488, 115992084, 115992586, 115992587; beta-glucosidase: 115953649, 115981972, 115983871, 115984160, 115984429, 115985215, 115985226, 115986382; beta-glucosidase: 115954844, 115962502, 115962504, 115988606, 115992048, 115993013, 115993015.
- Cellodextrin <=> Cellobiose (R11308, EC 3.2.1.4). Catalysed by endoglucanase: 115958905, KOR2, 115960811, 115961344, 115969445, GH9B13, GH9C2, GH9A1, GH9A4, 115979487, GH9C1, 115982479, 115984902, 115988059.
- 1,3-beta-D-Glucan <=> D-Glucose. 1,3-beta-D-Glucan + H2O <=> D-Glucose + 1,3-beta-D-Glucan (R00308, EC 3.2.1.39). Catalysed by glucan endo-1,3-beta-glucosidase 1/2/3: 115972972, 115975969, 115981808, 115988843; glucan endo-1,3-beta-glucosidase 4: 115977246; glucan endo-1,3-beta-glucosidase 5/6: 115968666, 115969050, 115969051, 115969176, 115971199, 115972165.
- beta-D-Glucoside <=> D-Glucose. beta-D-Glucoside + H2O <=> D-Glucose + ROH (R03527, EC 3.2.1.21). Catalysed by beta-glucosidase: 115954307, BGLU41, 115964226, 115965595, 115970117, 115975024, 115976296, 115976305, 115976324, 115976333, 115976350, 115976379, 115976398, 115976437, 115976470, 115976479, 115976481, 115976482, 115976488, 115976496, 115976507, 115976526, 115976574, 115976583, 115978889, 115978890, 115983432, 115983544, 115984316, 115984317, 115984392, 115984402, 115989487, 115989488, 115992084, 115992586, 115992587; beta-glucosidase: 115953649, 115981972, 115983871, 115984160, 115984429, 115985215, 115985226, 115986382; beta-glucosidase: 115954844, 115962502, 115962504, 115988606, 115992048, 115993013, 115993015.
- UDP-glucuronate <=> UDP-apiose. UDP-glucuronate <=> UDP-apiose + CO2 (R01386). Catalysed by UDP-apiose/xylose synthase: 115980087.
- D-Glucuronolactone <=> D-Glucarate. D-Glucuronolactone + NAD+ + 2 H2O <=> D-Glucarate + NADH + H+ (R02957, EC 1.2.1.3). Catalysed by aldehyde dehydrogenase (NAD+): ALDH3H1, 115963329, 115963473, 115975559, 115975571, 115975597, 115975614, 115976689, 115979437, 115979478, 115982666, ALDH3F1, ALDH22A1; aldehyde dehydrogenase family 7 member A1: ALDH7B4.
- O-Succinyl-L-homoserine <=> 2-Oxobutanoate. O-Succinyl-L-homoserine + H2O <=> 2-Oxobutanoate + Succinate + Ammonia (R00999, EC 2.5.1.48). Catalysed by cystathionine gamma-synthase: MTO1.
- O-Succinyl-L-homoserine <=> L-Homocysteine. O-Succinyl-L-homoserine + Hydrogen sulfide <=> L-Homocysteine + Succinate (R01288, EC 2.5.1.48). Catalysed by cystathionine gamma-synthase: MTO1.
- (GlcNAc)3 (LFuc)1 (Man)3 (Asn)1 <=> (GlcNAc)3 (LFuc)2 (Man)3. GDP-L-fucose + G10770 <=> GDP + G05477 (R11318, EC 2.4.1.214). Catalysed by glycoprotein 3-alpha-L-fucosyltransferase: 115968668.
- (GlcNAc)4 (Man)3 (Asn)1 <=> (GlcNAc)4 (Man)3 (Xyl)1 (Asn)1. UDP-D-xylose + G00015 <=> UDP + G00179 (R06016, EC 2.4.2.38). Catalysed by glycoprotein 2-beta-D-xylosyltransferase: 115957363, 115986275.
- (GlcNAc)4 (Man)3 (Xyl)1 (Asn)1 <=> (GlcNAc)4 (LFuc)1 (Man)3 (Xyl)1 (Asn)1. GDP-L-fucose + G00179 <=> GDP + G13056 (R09318, EC 2.4.1.214). Catalysed by glycoprotein 3-alpha-L-fucosyltransferase: 115968668.
- Indole-3-acetaldehyde <=> Indole-3-acetate. Indole-3-acetaldehyde + NAD+ + H2O <=> Indole-3-acetate + NADH + H+ (R02678, EC 1.2.1.3). Catalysed by aldehyde dehydrogenase (NAD+): ALDH3H1, 115963329, 115963473, 115975559, 115975571, 115975597, 115975614, 115976689, 115979437, 115979478, 115982666, ALDH3F1, ALDH22A1; aldehyde dehydrogenase family 7 member A1: ALDH7B4.
- Indolepyruvate <=> Indole-3-acetate. Indolepyruvate + NADPH + H+ + Oxygen <=> Indole-3-acetate + NADP+ + H2O + CO2 (R10181, EC 1.14.13.168). Catalysed by indole-3-pyruvate monooxygenase: 115960534, 115969858, 115969863, 115969876, 115969877, YUC6 (115970082), 115970829, 115975536, 115978412, 115990090, 115993085, 115994217, 115994878.
- (Indol-3-yl)acetamide <=> Indole-3-acetate. (Indol-3-yl)acetamide + H2O <=> Indole-3-acetate + Ammonia (R03096, EC 3.5.1.4). Catalysed by amidase: 115966249, 115967015, 115967354, 115967372, 115967373, 115967444, 115967774, 115969462, 115969463, 115969464, 115969555, 115979200, 115979719, 115979720, 115981526, 115981527, 115981528, 115981529.
- Indolylmethylthiohydroximate <=> Indolylmethyl-desulfoglucosinolate. Indolylmethylthiohydroximate + UDP-glucose <=> Indolylmethyl-desulfoglucosinolate + UDP (R08164, EC 2.4.1.195). Catalysed by N-hydroxythioamide S-beta-glucosyltransferase: 115962508, 115965513, 115979677, 115981233, 115982979.
- L-Tryptophan <=> Indolepyruvate. L-Tryptophan + Pyruvate <=> Indolepyruvate + L-Alanine (R10180, EC 2.6.1.99). Catalysed by L-tryptophan---pyruvate aminotransferase: TAR2 (115963732), 115979000, 115986238, 115986239.
- 3,4-Dihydroxy-L-phenylalanine <=> L-Tyrosine. Oxygen + 2 L-Tyrosine <=> 2 3,4-Dihydroxy-L-phenylalanine (R00031, EC 1.10.3.1). Catalysed by polyphenol oxidase: 115962886, 115963398, 115965867, 115992180.
- 3,4-Dihydroxy-L-phenylalanine <=> Dopaquinone. Oxygen + 2 3,4-Dihydroxy-L-phenylalanine <=> 2 Dopaquinone + 2 H2O (R00045, EC 1.10.3.1). Catalysed by polyphenol oxidase: 115962886, 115963398, 115965867, 115992180.
- 3-Hydroxyanthranilate <=> Cinnavalininate. 2 3-Hydroxyanthranilate + 4 Oxygen <=> Cinnavalininate + 2 Superoxide + 2 Hydrogen peroxide + 2 H+ (R02670, EC 1.11.1.6). Catalysed by catalase: 115974638, 115974639.
- Nicotinate D-ribonucleotide <=> Nicotinate. Nicotinate D-ribonucleotide + Diphosphate + ADP + Orthophosphate <=> Nicotinate + 5-Phospho-alpha-D-ribose 1-diphosphate + ATP + H2O + H+ (R01724, EC 6.3.4.21). Catalysed by nicotinate phosphoribosyltransferase: 115994792.
- Nicotinate <=> Nicotinamide. Nicotinamide + H2O <=> Nicotinate + Ammonia (R01268, EC 3.5.1.19). Catalysed by nicotinamidase: 115967588, NIC1 (115994645); nicotinamidase: 115979795, 115979927.
- Nicotinate D-ribonucleotide <=> Deamino-NAD+. Deamino-NAD+ + H2O <=> AMP + Nicotinate D-ribonucleotide (R03004, EC 3.6.1.22, 3.6.1.9). Catalysed by ectonucleotide pyrophosphatase/phosphodiesterase family member 1/3: 115976124; NAD+ diphosphatase: NUDX19 (115977039).
- Nicotinate D-ribonucleotide <=> Nicotinate D-ribonucleoside. Nicotinate D-ribonucleotide + H2O <=> Nicotinate D-ribonucleoside + Orthophosphate (R03346, EC 3.1.3.5, 3.1.3.-). Catalysed by 5'/3'-nucleotidase: 115976096, 115991988, 115994823; pyrimidine and pyridine-specific 5'-nucleotidase: 115959903.
- Nicotinate D-ribonucleoside <=> Nicotinate. Nicotinate D-ribonucleoside + H2O <=> Nicotinate + D-Ribose (R10046, EC 3.2.2.3). Catalysed by uridine nucleosidase: URH1, 115963077, 115963100, 115963533, 115979365.
- NAD+ <=> NADP+. ATP + NAD+ <=> ADP + NADP+ (R00104, EC 2.7.1.23). Catalysed by NAD+ kinase: NADK3 (115958113), NADK2 (115959074), NADK1 (115975141).
- NAD+ <=> Nicotinamide. NAD+ + Histone N6-acetyl-L-lysine + H2O <=> Nicotinamide + Histone-L-lysine + O-Acetyl-ADP-ribose + H+ (R10633, EC 2.3.1.286). Catalysed by NAD-dependent protein deacetylase/lipoamidase sirtuin 4: 115963922, 115965597; NAD-dependent protein deacetylase sirtuin 6: SRT1 (115957351), 115983858.
- NAD+ <=> Nicotinamide. NAD+ + Protein N6-acetyl-L-lysine + H2O <=> Nicotinamide + Protein lysine + O-Acetyl-ADP-ribose + H+ (R10634, EC 2.3.1.286). Catalysed by NAD-dependent protein deacetylase/lipoamidase sirtuin 4: 115963922, 115965597; NAD-dependent protein deacetylase sirtuin 6: SRT1, 115983858.
- dGDP <=> dGTP. dGTP + Pyruvate <=> dGDP + Phosphoenolpyruvate (R01858, EC 2.7.1.40). Catalysed by pyruvate kinase: 115952263, 115953070, 115953951, PKP-BETA1, 115960680, 115966651, 115968708, PKP3, 115972199, 115976988, 115986623, PKP-ALPHA.
- dGDP <=> dGMP. ATP + dGMP <=> ADP + dGDP (R02090, EC 2.7.4.8). Catalysed by guanylate kinase: AGK2, 115995014.

This pathway is Metabolic pathways - Quercus lobata (valley oak).
KEGG pathway qlo01100
